Fatty acid oxidation in Enterococcus caccae ATCC BAA-1240
Subsystem of AGORA 1.03 Enterococcus caccae ATCC BAA-1240, a genome-scale metabolic model of Enterococcus caccae ATCC BAA-1240. It holds 3 reactions and 5 genes.

1. Acetyl Coenzyme A Carboxylase (ACCOAC), EC 6.4.1.2
   Acetyl-CoA + ATP + Bicarbonate => ADP + H+ + Malonyl-CoA + phosphate  (cytosol)
   Genes: g.30368.CDS.1165

2. Malonyl Coenzyme A-Acp Transacylase (MCOATA), EC 2.3.1.-, 2.3.1.0, 2.3.1.39
   acyl carrier protein + Malonyl-CoA <=> CoA + Malonyl-[acyl-carrier protein]  (cytosol)
   Genes: g.30368.CDS.76

3. Acetyl Coenzyme A Acp Transacylase (ACOATA), EC 2.3.1.-, 2.3.1.179, 2.3.1.180
   acyl carrier protein + Acetyl-CoA <=> Acetyl-ACP + CoA  (cytosol)
   Genes: (g.30368.CDS.2757 or g.30368.CDS.191) and g.30368.CDS.929